# Cardiolipin Biosynthesis CL(18:4(6Z,9Z,12Z,15Z)/18:2(9Z,12Z)/18:0/22:6(4Z,7Z,10Z,13Z,16Z,19Z)) (SMP0297974)

Organism: Mus musculus
Category: Metabolite Pathway / Metabolic

## Description
Cardiolipin (CL) is an important component of the inner mitochondrial membrane where it constitutes about 20% of the total lipid composition. It is essential for the optimal function of numerous enzymes that are involved in mitochondrial energy metabolism (Wikipedia). Cardiolipin biosynthesis occurs mainly in the mitochondria, but there also exists an alternative synthesis route for CDP-diacylglycerol that takes place in the endoplasmic reticulum. This second route may supplement this pathway. All membrane-localized enzymes are coloured dark green in the image. First, dihydroxyacetone phosphate (or glycerone phosphate) from glycolysis is used by the cytosolic enzyme glycerol-3-phosphate dehydrogenase [NAD(+)] to synthesize sn-glycerol 3-phosphate. Second, the mitochondrial outer membrane enzyme glycerol-3-phosphate acyltransferase esterifies an acyl-group to the sn-1 position of sn-glycerol 3-phosphate to form 1-acyl-sn-glycerol 3-phosphate (lysophosphatidic acid or LPA). Third, the enzyme 1-acyl-sn-glycerol-3-phosphate acyltransferase converts LPA into phosphatidic acid (PA or 1,2-diacyl-sn-glycerol 3-phosphate) by esterifying an acyl-group to the sn-2 position of the glycerol backbone. PA is then transferred to the inner mitochondrial membrane to continue cardiolipin synthesis. Fourth, magnesium-dependent phosphatidate cytidylyltransferase catalyzes the conversion of PA into CDP-diacylglycerol. Fifth, CDP-diacylglycerol--glycerol-3-phosphate 3-phosphatidyltransferase synthesizes phosphatidylglycerophosphate (PGP). Sixth, phosphatidylglycerophosphatase and protein-tyrosine phosphatase dephosphorylates PGP to form phosphatidylglycerol (PG). Last, cardiolipin synthase catalyzes the synthesis of cardiolipin by transferring a phosphatidyl group from a second CDP-diacylglycerol to PG. It requires a divalent metal cation cofactor.

## References
PMID 3027100, PMID 3755721, PMID 3015943, PMID 1721057, PMID 16682971, PMID 16141072